One subsystem of AGORA 1.03 Brevundimonas diminuta 470-4, a genome-scale metabolic model of Brevundimonas diminuta 470-4: 10 reactions and 12 genes.

1. Alanine dehydrogenase (EC 1.4.1.1)
   L-alanine + H2O + NAD+ <=> H+ + NADH + Ammonium + pyruvate  (cytosol)
   Genes: g.29103.CDS.144

2. ala-L[c]:3-oxopropanoate aminotransferase
   2-methyl-3-oxopropanoate + L-alanine <=> (S)-3-aminoisobutyric acid + pyruvate  (cytosol)
   Genes: g.29103.CDS.2528

3. Alanine Racemase, EC 5.1.1.1
   L-alanine <=> D-alanine  (cytosol)
   Genes: 1035191.3.peg.1289

4. D-alanine--D-alanine ligase (EC 6.3.2.4)
   2 D-alanine + ATP => ADP + D-Alanyl-D-alanine + H+ + phosphate  (cytosol)
   Genes: unknown gene

5. D-Amino acid dehydrogenase, EC 1.4.99.1
   D-alanine + FAD + H2O => FADH2 + Ammonium + pyruvate  (cytosol)
   Genes: g.29103.CDS.2834

6. N-Acetyl-L-Aspartate Amidohydrolase, EC 3.5.1.14, 3.5.1.15
   N-acetyl-L-aspartate(2-) + H2O => acetate + L-aspartate(1-)  (cytosol)
   Genes: g.29103.CDS.2537

7. argininosuccinate synthase, reversible
   L-aspartate(1-) + ATP + L-citrulline <=> AMP + N(omega)-(L-Arginino)succinate + H+ + Diphosphate  (cytosol)
   Genes: 1035191.3.peg.375

8. Argininosuccinate Lyase, EC 4.3.2.1
   N(omega)-(L-Arginino)succinate <=> L-argininium(1+) + Fumarate  (cytosol)
   Genes: 1035191.3.peg.2341

9. L-aspartase, EC 4.3.1.1
   L-aspartate(1-) => Fumarate + Ammonium  (cytosol)
   Genes: 1035191.3.peg.2715 or 1035191.3.peg.333

10. Aspartate Transaminase, EC 2.6.1.1
   2-Oxoglutarate + L-aspartate(1-) <=> L-glutamate(1-) + Oxaloacetate  (cytosol)
   Genes: 1035191.3.peg.2136 or 1035191.3.peg.814 or 1035191.3.peg.820

Genes: g.29103.CDS.144, 1035191.3.peg.1289, 1035191.3.peg.2341, 1035191.3.peg.375, 1035191.3.peg.2715, 1035191.3.peg.333, 1035191.3.peg.2136, 1035191.3.peg.814, 1035191.3.peg.820, g.29103.CDS.2834, g.29103.CDS.2528, g.29103.CDS.2537

Subsystem: Alanine and aspartate metabolism